One subsystem of Gut microbiome atlas model msp_0884, a genome-scale metabolic model of Veillonella atypica (metagenomic species pangenome msp_0884): 8 reactions.
The model file names no subsystems; reactions are grouped by the subsystem or pathway that their identifiers have in BiGG, VMH, KEGG or MetaCyc, so a group may be only a fragment of its pathway.

- L-methylmalonyl-CoA <=> Succinyl-CoA in the cytosol. (R)-2-Methyl-3-oxopropanoyl-CoA CoA-carbonylmutase (EC 5.4.99.2), no gene assigned.
- 2-Oxoglutarate + L-Leucine <=> L-Glutamate + 4MOP in the cytosol. L-Leucine:2-oxoglutarate aminotransferase (EC 2.6.1.42, 2.6.1.6, 2.6.1.67), no gene assigned.
- 2-Oxoglutarate + L-Valine <=> L-Glutamate + 3-Methyl-2-oxobutanoate in the cytosol. L-Valine:2-oxoglutarate aminotransferase (EC 2.6.1.42, 2.6.1.6), no gene assigned.
- 2-Oxoglutarate + L-Isoleucine <=> L-Glutamate + 3MOP in the cytosol. L-Isoleucine:2-oxoglutarate aminotransferase (EC 2.6.1.42), no gene assigned.
- ATP + Propionyl-CoA + H2CO3 => ADP + Phosphate + H+ + D-methylmalonyl-CoA in the cytosol. Propanoyl-CoA:carbon-dioxide ligase (ADP-forming) (EC 6.4.1.3), no gene assigned.
- L-methylmalonyl-CoA <=> D-methylmalonyl-CoA in the cytosol. (R)-2-Methyl-3-oxopropanoyl-CoA 2-epimerase (EC 5.1.99.1), no gene assigned.
- H2O + NAD + 3-Oxo-2-methylpropanoate => NADH + 2 H+ + Methylmalonate in the cytosol. (S)-Methylmalonate semialdehyde:NAD+ oxidoreductase (EC 1.2.1.3), no gene assigned.
- ATP + H2CO3 + Dimethylacryloyl-CoA <=> ADP + Phosphate + H+ + 3-Methylglutaconyl-CoA in the cytosol. 3-Methylcrotonoyl-CoA:carbon-dioxide ligase (ADP-forming) (EC 6.4.1.4), no gene assigned.

Subsystem: Valine, leucine and isoleucine degradation